methylerythritol phosphate pathway I in an organism or community that the file does not name
Subsystem of GCA_000024265.1 (dienerlab/2026_strain_course), a genome-scale metabolic model of an organism or community that the file does not name. It holds 9 reactions and 4 genes.

1. 1-Deoxy-D-xylulose-5-phosphate pyruvate-lyase (carboxylating) (rxn03909_c0), EC 2.2.1.7
   H+ + Pyruvate + Glyceraldehyde3-phosphate → CO2 + 1-deoxy-D-xylulose5-phosphate  (cytosol)
   Genes: CP001726_1_2533
   KEGG R05636; MetaNetX MNXR97831

2. 1-Deoxy-D-xylulose-5-phosphate isomeroreductase (rxn03958_c0), EC 1.1.1.267
   NADP + 2-C-methyl-D-erythritol4-phosphate ⇌ H+ + NADPH + 1-deoxy-D-xylulose5-phosphate  (cytosol)
   Genes: CP001726_1_2463
   KEGG R05688; MetaNetX MNXR97830

3. 2C-methyl-D-erythritol 2,4 cyclodiphosphate dehydratase (rxn05293_c0), EC 1.17.7.3
   H+ + NADH + 2-C-methyl-D-erythritol2-4-cyclodiphosphate → H2O + NAD + 1-Hydroxy-2-methyl-2-butenyl 4-diphosphate  (cytosol)
   Genes: CP001726_1_2459

4. isopentenyl-diphosphate:NAD(P)+ oxidoreductase (rxn04113_c0), EC 1.17.7.4
   H+ + NADPH + 1-Hydroxy-2-methyl-2-butenyl 4-diphosphate → H2O + NADP + Isopentenyldiphosphate  (cytosol)
   Genes: CP001726_1_1333

5. dimethyallyl diphosphate:NADP+ oxidoreductase (rxn04996_c0), EC 1.17.7.4
   H+ + NADPH + 1-Hydroxy-2-methyl-2-butenyl 4-diphosphate → H2O + NADP + DMAPP  (cytosol)
   Genes: CP001726_1_1333

6. 1-hydroxy-2-methyl-2-(E)-butenyl 4-diphosphate reductase (dmpp) (rxn08352_c0), EC 1.17.7.4
   H2O + NAD + DMAPP → H+ + NADH + 1-Hydroxy-2-methyl-2-butenyl 4-diphosphate  (cytosol)
   Genes: CP001726_1_1333

7. isopentenyl-diphosphate:NAD+ oxidoreductase (rxn08756_c0), EC 1.17.7.4
   H+ + NADH + 1-Hydroxy-2-methyl-2-butenyl 4-diphosphate → H2O + NAD + Isopentenyldiphosphate  (cytosol)
   Genes: CP001726_1_1333

8. dTDP-4-amino-4,6-dideoxy-D-glucose acetyltransferase (rxn11409_c0), EC 2.3.1.39
   Acetyl-CoA + dTDP-4-amino-4,6-dideoxy-D-galactose → H+ + CoA + dTDP-4-acetamido-4,6-dideoxy-D-galactose  (cytosol)
   KEGG R10142; MetaNetX MNXR104757

9. (E)-4-hydroxy-3-methylbut-2-enyl-diphosphate synthase (rxn26477_c0), EC 1.17.7.3
   2 H+ + 2-C-methyl-D-erythritol2-4-cyclodiphosphate + 2 Reducedferredoxin → H2O + 1-Hydroxy-2-methyl-2-butenyl 4-diphosphate + 2 Oxidizedferredoxin  (cytosol)
   Genes: CP001726_1_2459

Genes: CP001726_1_2533, CP001726_1_2463, CP001726_1_1333, CP001726_1_2459